Xylene degradation - Paenibacillus sp. FSL R5-0345
KEGG pathway paef00622
Organism: Paenibacillus sp. FSL R5-0345 (Prokaryotes > Bacteria > Bacilli > Paenibacillus)
The steps and any description are KEGG's general ones. This genome's genes are matched to them by orthology.
Class: Metabolism > Xenobiotics biodegradation and metabolism

Reactions:
  4-Hydroxy-2-oxopentanoate => Pyruvate + Acetaldehyde. Acetaldehyde + Pyruvate <=> 4-Hydroxy-2-oxopentanoate (R00750, EC 4.1.3.39). Catalysed by 4-hydroxy 2-oxovalerate aldolase: R50345_06930.
  4-Methylcatechol => 2-Hydroxy-5-methyl-cis,cis-muconic semialdehyde. 4-Methylcatechol + Oxygen <=> 2-Hydroxy-5-methyl-cis,cis-muconic semialdehyde (R05295, EC 1.13.11.2). Catalysed by catechol 2,3-dioxygenase: R50345_12065.
  2,3-Dihydroxytoluene => 2-Hydroxy-6-keto-2,4-heptadienoate. 2,3-Dihydroxytoluene + Oxygen <=> 2-Hydroxy-6-keto-2,4-heptadienoate (R04089, EC 1.13.11.2). Catalysed by catechol 2,3-dioxygenase: R50345_12065.
